Transport, extracellular in Mus musculus (part 30 of 34)
Subsystem of Mus musculus (SchroederLabWSU/ecMMU1868-TPS), a genome-scale metabolic model of Mus musculus. It holds 6163 reactions and 291 genes.

reaction | equation | compartment | EC | gene rule | PMID
PCHOLN19_HSABCt_EXP_3: Transport of 1-NoNADecanoylglycerophosphocholine, Sn1-Lpc (19:0) | ATP [cytoplasm] + H2O [cytoplasm] + 1-Nonadecanoylglycerophosphocholine, Sn1-Lpc (19:0) [cytoplasm] => ADP [cytoplasm] + H+ [cytoplasm] + 1-Nonadecanoylglycerophosphocholine, Sn1-Lpc (19:0) [extracellular] + Orthophosphate [cytoplasm] | several | - | Atp8b1 | -
PCHOLN19_HSABCt_EXP_4: Transport of 1-NoNADecanoylglycerophosphocholine, Sn1-Lpc (19:0) | ATP [cytoplasm] + H2O [cytoplasm] + 1-Nonadecanoylglycerophosphocholine, Sn1-Lpc (19:0) [cytoplasm] => ADP [cytoplasm] + H+ [cytoplasm] + 1-Nonadecanoylglycerophosphocholine, Sn1-Lpc (19:0) [extracellular] + Orthophosphate [cytoplasm] | several | - | Atp8b2 | -
PCHOLN19_HSABCt_EXP_5: Transport of 1-NoNADecanoylglycerophosphocholine, Sn1-Lpc (19:0) | ATP [cytoplasm] + H2O [cytoplasm] + 1-Nonadecanoylglycerophosphocholine, Sn1-Lpc (19:0) [cytoplasm] => ADP [cytoplasm] + H+ [cytoplasm] + 1-Nonadecanoylglycerophosphocholine, Sn1-Lpc (19:0) [extracellular] + Orthophosphate [cytoplasm] | several | - | Atp10a | -
PCHOLN201_HSABCt_EXP_1: Transport of 1-Eicosenoylglycerophosphocholine (Delta 11) , Sn1-Lpc (20:1) | ATP [cytoplasm] + H2O [cytoplasm] + 1-Eicosenoylglycerophosphocholine (Delta 11) ,Sn1-Lpc (20:1) [cytoplasm] => ADP [cytoplasm] + H+ [cytoplasm] + 1-Eicosenoylglycerophosphocholine (Delta 11) ,Sn1-Lpc (20:1) [extracellular] + Orthophosphate [cytoplasm] | several | - | Abcb4 | -
PCHOLN201_HSt1e: Transport of 1-Eicosenoylglycerophosphocholine (Delta 11) , Sn1-Lpc (20:1), Vescicular | 1-Eicosenoylglycerophosphocholine (Delta 11) ,Sn1-Lpc (20:1) [extracellular] => 1-Eicosenoylglycerophosphocholine (Delta 11) ,Sn1-Lpc (20:1) [cytoplasm] | several | - | - | -
PCHOLN201_HSABCt_EXP_2: Transport of 1-Eicosenoylglycerophosphocholine (Delta 11) , Sn1-Lpc (20:1) | ATP [cytoplasm] + H2O [cytoplasm] + 1-Eicosenoylglycerophosphocholine (Delta 11) ,Sn1-Lpc (20:1) [cytoplasm] => ADP [cytoplasm] + H+ [cytoplasm] + 1-Eicosenoylglycerophosphocholine (Delta 11) ,Sn1-Lpc (20:1) [extracellular] + Orthophosphate [cytoplasm] | several | - | Abca1 | -
PCHOLN201_HSABCt_EXP_3: Transport of 1-Eicosenoylglycerophosphocholine (Delta 11) , Sn1-Lpc (20:1) | ATP [cytoplasm] + H2O [cytoplasm] + 1-Eicosenoylglycerophosphocholine (Delta 11) ,Sn1-Lpc (20:1) [cytoplasm] => ADP [cytoplasm] + H+ [cytoplasm] + 1-Eicosenoylglycerophosphocholine (Delta 11) ,Sn1-Lpc (20:1) [extracellular] + Orthophosphate [cytoplasm] | several | - | Atp8b1 | -
PCHOLN201_HSABCt_EXP_4: Transport of 1-Eicosenoylglycerophosphocholine (Delta 11) , Sn1-Lpc (20:1) | ATP [cytoplasm] + H2O [cytoplasm] + 1-Eicosenoylglycerophosphocholine (Delta 11) ,Sn1-Lpc (20:1) [cytoplasm] => ADP [cytoplasm] + H+ [cytoplasm] + 1-Eicosenoylglycerophosphocholine (Delta 11) ,Sn1-Lpc (20:1) [extracellular] + Orthophosphate [cytoplasm] | several | - | Atp8b2 | -
PCHOLN201_HSABCt_EXP_5: Transport of 1-Eicosenoylglycerophosphocholine (Delta 11) , Sn1-Lpc (20:1) | ATP [cytoplasm] + H2O [cytoplasm] + 1-Eicosenoylglycerophosphocholine (Delta 11) ,Sn1-Lpc (20:1) [cytoplasm] => ADP [cytoplasm] + H+ [cytoplasm] + 1-Eicosenoylglycerophosphocholine (Delta 11) ,Sn1-Lpc (20:1) [extracellular] + Orthophosphate [cytoplasm] | several | - | Atp10a | -
PCHOLN203_HSABCt_EXP_1: Transport of 1-Dihomo-Linolenoylglycerophosphocholine (20:3, Delta 8, 11, 14), Lysopc A C20:3 | ATP [cytoplasm] + H2O [cytoplasm] + 1-Dihomo-Linolenoylglycerophosphocholine (20:3, Delta 8, 11, 14), Lysopc A C20:3 [cytoplasm] => ADP [cytoplasm] + H+ [cytoplasm] + 1-Dihomo-Linolenoylglycerophosphocholine (20:3, Delta 8, 11, 14), Lysopc A C20:3 [extracellular] + Orthophosphate [cytoplasm] | several | - | Abcb4 | -
PCHOLN203_HSt1e: Transport of 1-Dihomo-Linolenoylglycerophosphocholine (20:3, Delta 8, 11, 14), Lysopc A C20:3, Vescicular | 1-Dihomo-Linolenoylglycerophosphocholine (20:3, Delta 8, 11, 14), Lysopc A C20:3 [extracellular] => 1-Dihomo-Linolenoylglycerophosphocholine (20:3, Delta 8, 11, 14), Lysopc A C20:3 [cytoplasm] | several | - | - | -
PCHOLN203_HSABCt_EXP_2: Transport of 1-Dihomo-Linolenoylglycerophosphocholine (20:3, Delta 8, 11, 14), Lysopc A C20:3 | ATP [cytoplasm] + H2O [cytoplasm] + 1-Dihomo-Linolenoylglycerophosphocholine (20:3, Delta 8, 11, 14), Lysopc A C20:3 [cytoplasm] => ADP [cytoplasm] + H+ [cytoplasm] + 1-Dihomo-Linolenoylglycerophosphocholine (20:3, Delta 8, 11, 14), Lysopc A C20:3 [extracellular] + Orthophosphate [cytoplasm] | several | - | Abca1 | -
PCHOLN203_HSABCt_EXP_3: Transport of 1-Dihomo-Linolenoylglycerophosphocholine (20:3, Delta 8, 11, 14), Lysopc A C20:3 | ATP [cytoplasm] + H2O [cytoplasm] + 1-Dihomo-Linolenoylglycerophosphocholine (20:3, Delta 8, 11, 14), Lysopc A C20:3 [cytoplasm] => ADP [cytoplasm] + H+ [cytoplasm] + 1-Dihomo-Linolenoylglycerophosphocholine (20:3, Delta 8, 11, 14), Lysopc A C20:3 [extracellular] + Orthophosphate [cytoplasm] | several | - | Atp8b1 | -
PCHOLN203_HSABCt_EXP_4: Transport of 1-Dihomo-Linolenoylglycerophosphocholine (20:3, Delta 8, 11, 14), Lysopc A C20:3 | ATP [cytoplasm] + H2O [cytoplasm] + 1-Dihomo-Linolenoylglycerophosphocholine (20:3, Delta 8, 11, 14), Lysopc A C20:3 [cytoplasm] => ADP [cytoplasm] + H+ [cytoplasm] + 1-Dihomo-Linolenoylglycerophosphocholine (20:3, Delta 8, 11, 14), Lysopc A C20:3 [extracellular] + Orthophosphate [cytoplasm] | several | - | Atp8b2 | -
PCHOLN203_HSABCt_EXP_5: Transport of 1-Dihomo-Linolenoylglycerophosphocholine (20:3, Delta 8, 11, 14), Lysopc A C20:3 | ATP [cytoplasm] + H2O [cytoplasm] + 1-Dihomo-Linolenoylglycerophosphocholine (20:3, Delta 8, 11, 14), Lysopc A C20:3 [cytoplasm] => ADP [cytoplasm] + H+ [cytoplasm] + 1-Dihomo-Linolenoylglycerophosphocholine (20:3, Delta 8, 11, 14), Lysopc A C20:3 [extracellular] + Orthophosphate [cytoplasm] | several | - | Atp10a | -
PCHOLN204_HSABCt_EXP_1: Transport of 1-Eicosatetraenoylglycerophosphocholine (Delta 8, 11, 14, 17), Sn1-Lpc (20:4) | ATP [cytoplasm] + H2O [cytoplasm] + 1-Eicosatetraenoylglycerophosphocholine (Delta 8, 11, 14, 17), Sn1-Lpc (20:4) [cytoplasm] => ADP [cytoplasm] + H+ [cytoplasm] + 1-Eicosatetraenoylglycerophosphocholine (Delta 8, 11, 14, 17), Sn1-Lpc (20:4) [extracellular] + Orthophosphate [cytoplasm] | several | - | Abcb4 | -
PCHOLN204_HSt1e: Transport of 1-Eicosatetraenoylglycerophosphocholine (Delta 8, 11, 14, 17), Sn1-Lpc (20:4), Vescicular | 1-Eicosatetraenoylglycerophosphocholine (Delta 8, 11, 14, 17), Sn1-Lpc (20:4) [extracellular] => 1-Eicosatetraenoylglycerophosphocholine (Delta 8, 11, 14, 17), Sn1-Lpc (20:4) [cytoplasm] | several | - | - | -
PCHOLN204_HSABCt_EXP_2: Transport of 1-Eicosatetraenoylglycerophosphocholine (Delta 8, 11, 14, 17), Sn1-Lpc (20:4) | ATP [cytoplasm] + H2O [cytoplasm] + 1-Eicosatetraenoylglycerophosphocholine (Delta 8, 11, 14, 17), Sn1-Lpc (20:4) [cytoplasm] => ADP [cytoplasm] + H+ [cytoplasm] + 1-Eicosatetraenoylglycerophosphocholine (Delta 8, 11, 14, 17), Sn1-Lpc (20:4) [extracellular] + Orthophosphate [cytoplasm] | several | - | Abca1 | -
PCHOLN204_HSABCt_EXP_3: Transport of 1-Eicosatetraenoylglycerophosphocholine (Delta 8, 11, 14, 17), Sn1-Lpc (20:4) | ATP [cytoplasm] + H2O [cytoplasm] + 1-Eicosatetraenoylglycerophosphocholine (Delta 8, 11, 14, 17), Sn1-Lpc (20:4) [cytoplasm] => ADP [cytoplasm] + H+ [cytoplasm] + 1-Eicosatetraenoylglycerophosphocholine (Delta 8, 11, 14, 17), Sn1-Lpc (20:4) [extracellular] + Orthophosphate [cytoplasm] | several | - | Atp8b1 | -
PCHOLN204_HSABCt_EXP_4: Transport of 1-Eicosatetraenoylglycerophosphocholine (Delta 8, 11, 14, 17), Sn1-Lpc (20:4) | ATP [cytoplasm] + H2O [cytoplasm] + 1-Eicosatetraenoylglycerophosphocholine (Delta 8, 11, 14, 17), Sn1-Lpc (20:4) [cytoplasm] => ADP [cytoplasm] + H+ [cytoplasm] + 1-Eicosatetraenoylglycerophosphocholine (Delta 8, 11, 14, 17), Sn1-Lpc (20:4) [extracellular] + Orthophosphate [cytoplasm] | several | - | Atp8b2 | -
PCHOLN204_HSABCt_EXP_5: Transport of 1-Eicosatetraenoylglycerophosphocholine (Delta 8, 11, 14, 17), Sn1-Lpc (20:4) | ATP [cytoplasm] + H2O [cytoplasm] + 1-Eicosatetraenoylglycerophosphocholine (Delta 8, 11, 14, 17), Sn1-Lpc (20:4) [cytoplasm] => ADP [cytoplasm] + H+ [cytoplasm] + 1-Eicosatetraenoylglycerophosphocholine (Delta 8, 11, 14, 17), Sn1-Lpc (20:4) [extracellular] + Orthophosphate [cytoplasm] | several | - | Atp10a | -
PCHOLN205_HSABCt_EXP_1: Transport of 1-Eicosapentenoylglycerophosphocholine (Delta 5, 8, 11, 14, 17), Sn1-Lpc (20:5) | ATP [cytoplasm] + H2O [cytoplasm] + 1-Eicosapentenoylglycerophosphocholine (Delta 5, 8, 11, 14, 17), Sn1-Lpc (20:5) [cytoplasm] => ADP [cytoplasm] + H+ [cytoplasm] + 1-Eicosapentenoylglycerophosphocholine (Delta 5, 8, 11, 14, 17), Sn1-Lpc (20:5) [extracellular] + Orthophosphate [cytoplasm] | several | - | Abcb4 | -
PCHOLN205_HSt1e: Transport of 1-Eicosapentenoylglycerophosphocholine (Delta 5, 8, 11, 14, 17), Sn1-Lpc (20:5), Vescicular | 1-Eicosapentenoylglycerophosphocholine (Delta 5, 8, 11, 14, 17), Sn1-Lpc (20:5) [extracellular] => 1-Eicosapentenoylglycerophosphocholine (Delta 5, 8, 11, 14, 17), Sn1-Lpc (20:5) [cytoplasm] | several | - | - | -
PCHOLN205_HSABCt_EXP_2: Transport of 1-Eicosapentenoylglycerophosphocholine (Delta 5, 8, 11, 14, 17), Sn1-Lpc (20:5) | ATP [cytoplasm] + H2O [cytoplasm] + 1-Eicosapentenoylglycerophosphocholine (Delta 5, 8, 11, 14, 17), Sn1-Lpc (20:5) [cytoplasm] => ADP [cytoplasm] + H+ [cytoplasm] + 1-Eicosapentenoylglycerophosphocholine (Delta 5, 8, 11, 14, 17), Sn1-Lpc (20:5) [extracellular] + Orthophosphate [cytoplasm] | several | - | Abca1 | -
PCHOLN205_HSABCt_EXP_3: Transport of 1-Eicosapentenoylglycerophosphocholine (Delta 5, 8, 11, 14, 17), Sn1-Lpc (20:5) | ATP [cytoplasm] + H2O [cytoplasm] + 1-Eicosapentenoylglycerophosphocholine (Delta 5, 8, 11, 14, 17), Sn1-Lpc (20:5) [cytoplasm] => ADP [cytoplasm] + H+ [cytoplasm] + 1-Eicosapentenoylglycerophosphocholine (Delta 5, 8, 11, 14, 17), Sn1-Lpc (20:5) [extracellular] + Orthophosphate [cytoplasm] | several | - | Atp8b1 | -
PCHOLN205_HSABCt_EXP_4: Transport of 1-Eicosapentenoylglycerophosphocholine (Delta 5, 8, 11, 14, 17), Sn1-Lpc (20:5) | ATP [cytoplasm] + H2O [cytoplasm] + 1-Eicosapentenoylglycerophosphocholine (Delta 5, 8, 11, 14, 17), Sn1-Lpc (20:5) [cytoplasm] => ADP [cytoplasm] + H+ [cytoplasm] + 1-Eicosapentenoylglycerophosphocholine (Delta 5, 8, 11, 14, 17), Sn1-Lpc (20:5) [extracellular] + Orthophosphate [cytoplasm] | several | - | Atp8b2 | -
PCHOLN205_HSABCt_EXP_5: Transport of 1-Eicosapentenoylglycerophosphocholine (Delta 5, 8, 11, 14, 17), Sn1-Lpc (20:5) | ATP [cytoplasm] + H2O [cytoplasm] + 1-Eicosapentenoylglycerophosphocholine (Delta 5, 8, 11, 14, 17), Sn1-Lpc (20:5) [cytoplasm] => ADP [cytoplasm] + H+ [cytoplasm] + 1-Eicosapentenoylglycerophosphocholine (Delta 5, 8, 11, 14, 17), Sn1-Lpc (20:5) [extracellular] + Orthophosphate [cytoplasm] | several | - | Atp10a | -
PCHOLN224_HSABCt_EXP_1: Transport of 1-Docosatetraenoylglycerophosphocholine (Delta 7, 10, 13, 16), Sn1-Lpc (22:4) | ATP [cytoplasm] + H2O [cytoplasm] + 1-Docosatetraenoylglycerophosphocholine (Delta 7, 10, 13, 16), Sn1-Lpc (22:4) [cytoplasm] => ADP [cytoplasm] + H+ [cytoplasm] + 1-Docosatetraenoylglycerophosphocholine (Delta 7, 10, 13, 16), Sn1-Lpc (22:4) [extracellular] + Orthophosphate [cytoplasm] | several | - | Abcb4 | -
PCHOLN224_HSt1e: Transport of 1-Docosatetraenoylglycerophosphocholine (Delta 7, 10, 13, 16), Sn1-Lpc (22:4), Vescicular | 1-Docosatetraenoylglycerophosphocholine (Delta 7, 10, 13, 16), Sn1-Lpc (22:4) [extracellular] => 1-Docosatetraenoylglycerophosphocholine (Delta 7, 10, 13, 16), Sn1-Lpc (22:4) [cytoplasm] | several | - | - | -
PCHOLN224_HSABCt_EXP_2: Transport of 1-Docosatetraenoylglycerophosphocholine (Delta 7, 10, 13, 16), Sn1-Lpc (22:4) | ATP [cytoplasm] + H2O [cytoplasm] + 1-Docosatetraenoylglycerophosphocholine (Delta 7, 10, 13, 16), Sn1-Lpc (22:4) [cytoplasm] => ADP [cytoplasm] + H+ [cytoplasm] + 1-Docosatetraenoylglycerophosphocholine (Delta 7, 10, 13, 16), Sn1-Lpc (22:4) [extracellular] + Orthophosphate [cytoplasm] | several | - | Abca1 | -
PCHOLN224_HSABCt_EXP_3: Transport of 1-Docosatetraenoylglycerophosphocholine (Delta 7, 10, 13, 16), Sn1-Lpc (22:4) | ATP [cytoplasm] + H2O [cytoplasm] + 1-Docosatetraenoylglycerophosphocholine (Delta 7, 10, 13, 16), Sn1-Lpc (22:4) [cytoplasm] => ADP [cytoplasm] + H+ [cytoplasm] + 1-Docosatetraenoylglycerophosphocholine (Delta 7, 10, 13, 16), Sn1-Lpc (22:4) [extracellular] + Orthophosphate [cytoplasm] | several | - | Atp8b1 | -
PCHOLN224_HSABCt_EXP_4: Transport of 1-Docosatetraenoylglycerophosphocholine (Delta 7, 10, 13, 16), Sn1-Lpc (22:4) | ATP [cytoplasm] + H2O [cytoplasm] + 1-Docosatetraenoylglycerophosphocholine (Delta 7, 10, 13, 16), Sn1-Lpc (22:4) [cytoplasm] => ADP [cytoplasm] + H+ [cytoplasm] + 1-Docosatetraenoylglycerophosphocholine (Delta 7, 10, 13, 16), Sn1-Lpc (22:4) [extracellular] + Orthophosphate [cytoplasm] | several | - | Atp8b2 | -
PCHOLN224_HSABCt_EXP_5: Transport of 1-Docosatetraenoylglycerophosphocholine (Delta 7, 10, 13, 16), Sn1-Lpc (22:4) | ATP [cytoplasm] + H2O [cytoplasm] + 1-Docosatetraenoylglycerophosphocholine (Delta 7, 10, 13, 16), Sn1-Lpc (22:4) [cytoplasm] => ADP [cytoplasm] + H+ [cytoplasm] + 1-Docosatetraenoylglycerophosphocholine (Delta 7, 10, 13, 16), Sn1-Lpc (22:4) [extracellular] + Orthophosphate [cytoplasm] | several | - | Atp10a | -
PCHOLN2254_HSABCt_EXP_1: Transport of 1-Docosapentenoylglycerophosphocholine (Delta 4, 7, 10, 13, 16), Sn1-Lpc (22:5)-W6 | ATP [cytoplasm] + H2O [cytoplasm] + 1-Docosapentenoylglycerophosphocholine (Delta 4, 7, 10, 13, 16), Sn1-Lpc (22:5)-W6 [cytoplasm] => ADP [cytoplasm] + H+ [cytoplasm] + 1-Docosapentenoylglycerophosphocholine (Delta 4, 7, 10, 13, 16), Sn1-Lpc (22:5)-W6 [extracellular] + Orthophosphate [cytoplasm] | several | - | Abcb4 | -
PCHOLN2254_HSt1e: Transport of 1-Docosapentenoylglycerophosphocholine (Delta 4, 7, 10, 13, 16), Sn1-Lpc (22:5)-W6, Vescicular | 1-Docosapentenoylglycerophosphocholine (Delta 4, 7, 10, 13, 16), Sn1-Lpc (22:5)-W6 [extracellular] => 1-Docosapentenoylglycerophosphocholine (Delta 4, 7, 10, 13, 16), Sn1-Lpc (22:5)-W6 [cytoplasm] | several | - | - | -
PCHOLN2254_HSABCt_EXP_2: Transport of 1-Docosapentenoylglycerophosphocholine (Delta 4, 7, 10, 13, 16), Sn1-Lpc (22:5)-W6 | ATP [cytoplasm] + H2O [cytoplasm] + 1-Docosapentenoylglycerophosphocholine (Delta 4, 7, 10, 13, 16), Sn1-Lpc (22:5)-W6 [cytoplasm] => ADP [cytoplasm] + H+ [cytoplasm] + 1-Docosapentenoylglycerophosphocholine (Delta 4, 7, 10, 13, 16), Sn1-Lpc (22:5)-W6 [extracellular] + Orthophosphate [cytoplasm] | several | - | Abca1 | -
PCHOLN2254_HSABCt_EXP_3: Transport of 1-Docosapentenoylglycerophosphocholine (Delta 4, 7, 10, 13, 16), Sn1-Lpc (22:5)-W6 | ATP [cytoplasm] + H2O [cytoplasm] + 1-Docosapentenoylglycerophosphocholine (Delta 4, 7, 10, 13, 16), Sn1-Lpc (22:5)-W6 [cytoplasm] => ADP [cytoplasm] + H+ [cytoplasm] + 1-Docosapentenoylglycerophosphocholine (Delta 4, 7, 10, 13, 16), Sn1-Lpc (22:5)-W6 [extracellular] + Orthophosphate [cytoplasm] | several | - | Atp8b1 | -
PCHOLN2254_HSABCt_EXP_4: Transport of 1-Docosapentenoylglycerophosphocholine (Delta 4, 7, 10, 13, 16), Sn1-Lpc (22:5)-W6 | ATP [cytoplasm] + H2O [cytoplasm] + 1-Docosapentenoylglycerophosphocholine (Delta 4, 7, 10, 13, 16), Sn1-Lpc (22:5)-W6 [cytoplasm] => ADP [cytoplasm] + H+ [cytoplasm] + 1-Docosapentenoylglycerophosphocholine (Delta 4, 7, 10, 13, 16), Sn1-Lpc (22:5)-W6 [extracellular] + Orthophosphate [cytoplasm] | several | - | Atp8b2 | -
PCHOLN2254_HSABCt_EXP_5: Transport of 1-Docosapentenoylglycerophosphocholine (Delta 4, 7, 10, 13, 16), Sn1-Lpc (22:5)-W6 | ATP [cytoplasm] + H2O [cytoplasm] + 1-Docosapentenoylglycerophosphocholine (Delta 4, 7, 10, 13, 16), Sn1-Lpc (22:5)-W6 [cytoplasm] => ADP [cytoplasm] + H+ [cytoplasm] + 1-Docosapentenoylglycerophosphocholine (Delta 4, 7, 10, 13, 16), Sn1-Lpc (22:5)-W6 [extracellular] + Orthophosphate [cytoplasm] | several | - | Atp10a | -
PCHOLN225_HSABCt_EXP_1: Transport of 1-Docosapentenoylglycerophosphocholine (Delta 7, 10, 13, 16, 19), Sn1-Lpc (22:5)-W3 | ATP [cytoplasm] + H2O [cytoplasm] + 1-Docosapentenoylglycerophosphocholine (Delta 7, 10, 13, 16, 19), Sn1-Lpc (22:5)-W3 [cytoplasm] => ADP [cytoplasm] + H+ [cytoplasm] + 1-Docosapentenoylglycerophosphocholine (Delta 7, 10, 13, 16, 19), Sn1-Lpc (22:5)-W3 [extracellular] + Orthophosphate [cytoplasm] | several | - | Abcb4 | -
PCHOLN225_HSt1e: Transport of 1-Docosapentenoylglycerophosphocholine (Delta 7, 10, 13, 16, 19), Sn1-Lpc (22:5)-W3, Vescicular | 1-Docosapentenoylglycerophosphocholine (Delta 7, 10, 13, 16, 19), Sn1-Lpc (22:5)-W3 [extracellular] => 1-Docosapentenoylglycerophosphocholine (Delta 7, 10, 13, 16, 19), Sn1-Lpc (22:5)-W3 [cytoplasm] | several | - | - | -
PCHOLN225_HSABCt_EXP_2: Transport of 1-Docosapentenoylglycerophosphocholine (Delta 7, 10, 13, 16, 19), Sn1-Lpc (22:5)-W3 | ATP [cytoplasm] + H2O [cytoplasm] + 1-Docosapentenoylglycerophosphocholine (Delta 7, 10, 13, 16, 19), Sn1-Lpc (22:5)-W3 [cytoplasm] => ADP [cytoplasm] + H+ [cytoplasm] + 1-Docosapentenoylglycerophosphocholine (Delta 7, 10, 13, 16, 19), Sn1-Lpc (22:5)-W3 [extracellular] + Orthophosphate [cytoplasm] | several | - | Abca1 | -
PCHOLN225_HSABCt_EXP_3: Transport of 1-Docosapentenoylglycerophosphocholine (Delta 7, 10, 13, 16, 19), Sn1-Lpc (22:5)-W3 | ATP [cytoplasm] + H2O [cytoplasm] + 1-Docosapentenoylglycerophosphocholine (Delta 7, 10, 13, 16, 19), Sn1-Lpc (22:5)-W3 [cytoplasm] => ADP [cytoplasm] + H+ [cytoplasm] + 1-Docosapentenoylglycerophosphocholine (Delta 7, 10, 13, 16, 19), Sn1-Lpc (22:5)-W3 [extracellular] + Orthophosphate [cytoplasm] | several | - | Atp8b1 | -
PCHOLN225_HSABCt_EXP_4: Transport of 1-Docosapentenoylglycerophosphocholine (Delta 7, 10, 13, 16, 19), Sn1-Lpc (22:5)-W3 | ATP [cytoplasm] + H2O [cytoplasm] + 1-Docosapentenoylglycerophosphocholine (Delta 7, 10, 13, 16, 19), Sn1-Lpc (22:5)-W3 [cytoplasm] => ADP [cytoplasm] + H+ [cytoplasm] + 1-Docosapentenoylglycerophosphocholine (Delta 7, 10, 13, 16, 19), Sn1-Lpc (22:5)-W3 [extracellular] + Orthophosphate [cytoplasm] | several | - | Atp8b2 | -
PCHOLN225_HSABCt_EXP_5: Transport of 1-Docosapentenoylglycerophosphocholine (Delta 7, 10, 13, 16, 19), Sn1-Lpc (22:5)-W3 | ATP [cytoplasm] + H2O [cytoplasm] + 1-Docosapentenoylglycerophosphocholine (Delta 7, 10, 13, 16, 19), Sn1-Lpc (22:5)-W3 [cytoplasm] => ADP [cytoplasm] + H+ [cytoplasm] + 1-Docosapentenoylglycerophosphocholine (Delta 7, 10, 13, 16, 19), Sn1-Lpc (22:5)-W3 [extracellular] + Orthophosphate [cytoplasm] | several | - | Atp10a | -
PCHOLN261_HSte: Transport of Lysopc A C26:1 (Delta 5) | Lysopc A C26:1 (Delta 5) [extracellular] => Lysopc A C26:1 (Delta 5) [cytoplasm] | several | - | - | -
PCHOLN261_HSte_REV: Transport of Lysopc A C26:1 (Delta 5) (reversible) | Lysopc A C26:1 (Delta 5) [cytoplasm] => Lysopc A C26:1 (Delta 5) [extracellular] | several | - | - | -
PCHOLN264_HSABCt_EXP_1: Transport of 1-Lignocericylglycerophosphocholine (24:0), Lysopc A C24 | ATP [cytoplasm] + H2O [cytoplasm] + 1-Lignocericylglycerophosphocholine (24:0), Lysopc A C24 [cytoplasm] => ADP [cytoplasm] + H+ [cytoplasm] + 1-Lignocericylglycerophosphocholine (24:0), Lysopc A C24 [extracellular] + Orthophosphate [cytoplasm] | several | - | Abcb4 | -
PCHOLN264_HSt1e: Transport of 1-Lignocericylglycerophosphocholine (24:0), Lysopc A C24, Vescicular | 1-Lignocericylglycerophosphocholine (24:0), Lysopc A C24 [extracellular] => 1-Lignocericylglycerophosphocholine (24:0), Lysopc A C24 [cytoplasm] | several | - | - | -
PCHOLN264_HSABCt_EXP_2: Transport of 1-Lignocericylglycerophosphocholine (24:0), Lysopc A C24 | ATP [cytoplasm] + H2O [cytoplasm] + 1-Lignocericylglycerophosphocholine (24:0), Lysopc A C24 [cytoplasm] => ADP [cytoplasm] + H+ [cytoplasm] + 1-Lignocericylglycerophosphocholine (24:0), Lysopc A C24 [extracellular] + Orthophosphate [cytoplasm] | several | - | Abca1 | -
PCHOLN264_HSABCt_EXP_3: Transport of 1-Lignocericylglycerophosphocholine (24:0), Lysopc A C24 | ATP [cytoplasm] + H2O [cytoplasm] + 1-Lignocericylglycerophosphocholine (24:0), Lysopc A C24 [cytoplasm] => ADP [cytoplasm] + H+ [cytoplasm] + 1-Lignocericylglycerophosphocholine (24:0), Lysopc A C24 [extracellular] + Orthophosphate [cytoplasm] | several | - | Atp8b1 | -
PCHOLN264_HSABCt_EXP_4: Transport of 1-Lignocericylglycerophosphocholine (24:0), Lysopc A C24 | ATP [cytoplasm] + H2O [cytoplasm] + 1-Lignocericylglycerophosphocholine (24:0), Lysopc A C24 [cytoplasm] => ADP [cytoplasm] + H+ [cytoplasm] + 1-Lignocericylglycerophosphocholine (24:0), Lysopc A C24 [extracellular] + Orthophosphate [cytoplasm] | several | - | Atp8b2 | -
PCHOLN264_HSABCt_EXP_5: Transport of 1-Lignocericylglycerophosphocholine (24:0), Lysopc A C24 | ATP [cytoplasm] + H2O [cytoplasm] + 1-Lignocericylglycerophosphocholine (24:0), Lysopc A C24 [cytoplasm] => ADP [cytoplasm] + H+ [cytoplasm] + 1-Lignocericylglycerophosphocholine (24:0), Lysopc A C24 [extracellular] + Orthophosphate [cytoplasm] | several | - | Atp10a | -
PCHOLN281_HSte: Transport of Lysopc A C28:1 (Delta 5) | Lysopc A C28:1 (Delta 5) [extracellular] => Lysopc A C28:1 (Delta 5) [cytoplasm] | several | - | - | -
PCHOLN281_HSte_REV: Transport of Lysopc A C28:1 (Delta 5) (reversible) | Lysopc A C28:1 (Delta 5) [cytoplasm] => Lysopc A C28:1 (Delta 5) [extracellular] | several | - | - | -
PCHOLN28_HSte: Transport of Lysopc A C28:0 | Lysopc A C28:0 [extracellular] => Lysopc A C28:0 [cytoplasm] | several | - | - | -
PCHOLN28_HSte_REV: Transport of Lysopc A C28:0 (reversible) | Lysopc A C28:0 [cytoplasm] => Lysopc A C28:0 [extracellular] | several | - | - | -
PCHOLOLE_HSABCt_EXP_1: Transport of 1-Oleoylglycerophosphocholine (Delta 9) | ATP [cytoplasm] + H2O [cytoplasm] + 1-Oleoylglycerophosphocholine (Delta 9) [cytoplasm] => ADP [cytoplasm] + H+ [cytoplasm] + 1-Oleoylglycerophosphocholine (Delta 9) [extracellular] + Orthophosphate [cytoplasm] | several | - | Abcb4 | -
PCHOLOLE_HSt1e: Transport of 1-Oleoylglycerophosphocholine (Delta 9), Vescicular | 1-Oleoylglycerophosphocholine (Delta 9) [extracellular] => 1-Oleoylglycerophosphocholine (Delta 9) [cytoplasm] | several | - | - | -
PCHOLOLE_HSABCt_EXP_2: Transport of 1-Oleoylglycerophosphocholine (Delta 9) | ATP [cytoplasm] + H2O [cytoplasm] + 1-Oleoylglycerophosphocholine (Delta 9) [cytoplasm] => ADP [cytoplasm] + H+ [cytoplasm] + 1-Oleoylglycerophosphocholine (Delta 9) [extracellular] + Orthophosphate [cytoplasm] | several | - | Abca1 | -
PCHOLOLE_HSABCt_EXP_3: Transport of 1-Oleoylglycerophosphocholine (Delta 9) | ATP [cytoplasm] + H2O [cytoplasm] + 1-Oleoylglycerophosphocholine (Delta 9) [cytoplasm] => ADP [cytoplasm] + H+ [cytoplasm] + 1-Oleoylglycerophosphocholine (Delta 9) [extracellular] + Orthophosphate [cytoplasm] | several | - | Atp8b1 | -
PCHOLOLE_HSABCt_EXP_4: Transport of 1-Oleoylglycerophosphocholine (Delta 9) | ATP [cytoplasm] + H2O [cytoplasm] + 1-Oleoylglycerophosphocholine (Delta 9) [cytoplasm] => ADP [cytoplasm] + H+ [cytoplasm] + 1-Oleoylglycerophosphocholine (Delta 9) [extracellular] + Orthophosphate [cytoplasm] | several | - | Atp8b2 | -
PCHOLOLE_HSABCt_EXP_5: Transport of 1-Oleoylglycerophosphocholine (Delta 9) | ATP [cytoplasm] + H2O [cytoplasm] + 1-Oleoylglycerophosphocholine (Delta 9) [cytoplasm] => ADP [cytoplasm] + H+ [cytoplasm] + 1-Oleoylglycerophosphocholine (Delta 9) [extracellular] + Orthophosphate [cytoplasm] | several | - | Atp10a | -
PCHOLPALME_HSABCt_EXP_1: Transport of 1-Palmitoleoylglycerophosphocholine (Delta 9) | ATP [cytoplasm] + H2O [cytoplasm] + 1-Palmitoleoylglycerophosphocholine (Delta 9) [cytoplasm] => ADP [cytoplasm] + H+ [cytoplasm] + 1-Palmitoleoylglycerophosphocholine (Delta 9) [extracellular] + Orthophosphate [cytoplasm] | several | - | Abcb4 | -
PCHOLPALME_HSt1e: Transport of 1-Palmitoleoylglycerophosphocholine (Delta 9), Vescicular | 1-Palmitoleoylglycerophosphocholine (Delta 9) [extracellular] => 1-Palmitoleoylglycerophosphocholine (Delta 9) [cytoplasm] | several | - | - | -
PCHOLPALME_HSABCt_EXP_2: Transport of 1-Palmitoleoylglycerophosphocholine (Delta 9) | ATP [cytoplasm] + H2O [cytoplasm] + 1-Palmitoleoylglycerophosphocholine (Delta 9) [cytoplasm] => ADP [cytoplasm] + H+ [cytoplasm] + 1-Palmitoleoylglycerophosphocholine (Delta 9) [extracellular] + Orthophosphate [cytoplasm] | several | - | Abca1 | -
PCHOLPALME_HSABCt_EXP_3: Transport of 1-Palmitoleoylglycerophosphocholine (Delta 9) | ATP [cytoplasm] + H2O [cytoplasm] + 1-Palmitoleoylglycerophosphocholine (Delta 9) [cytoplasm] => ADP [cytoplasm] + H+ [cytoplasm] + 1-Palmitoleoylglycerophosphocholine (Delta 9) [extracellular] + Orthophosphate [cytoplasm] | several | - | Atp8b1 | -
PCHOLPALME_HSABCt_EXP_4: Transport of 1-Palmitoleoylglycerophosphocholine (Delta 9) | ATP [cytoplasm] + H2O [cytoplasm] + 1-Palmitoleoylglycerophosphocholine (Delta 9) [cytoplasm] => ADP [cytoplasm] + H+ [cytoplasm] + 1-Palmitoleoylglycerophosphocholine (Delta 9) [extracellular] + Orthophosphate [cytoplasm] | several | - | Atp8b2 | -
PCHOLPALME_HSABCt_EXP_5: Transport of 1-Palmitoleoylglycerophosphocholine (Delta 9) | ATP [cytoplasm] + H2O [cytoplasm] + 1-Palmitoleoylglycerophosphocholine (Delta 9) [cytoplasm] => ADP [cytoplasm] + H+ [cytoplasm] + 1-Palmitoleoylglycerophosphocholine (Delta 9) [extracellular] + Orthophosphate [cytoplasm] | several | - | Atp10a | -
PCHOLSTE_HSABCt_EXP_1: Transport of 1-Stearoylglycerophosphocholine | ATP [cytoplasm] + H2O [cytoplasm] + 1-Stearoylglycerophosphocholine [cytoplasm] => ADP [cytoplasm] + H+ [cytoplasm] + 1-Stearoylglycerophosphocholine [extracellular] + Orthophosphate [cytoplasm] | several | - | Abcb4 | -
PCHOLSTE_HSt1e: Transport of 1-Stearoylglycerophosphocholine, Vescicular | 1-Stearoylglycerophosphocholine [extracellular] => 1-Stearoylglycerophosphocholine [cytoplasm] | several | - | - | -
PCHOLSTE_HSABCt_EXP_2: Transport of 1-Stearoylglycerophosphocholine | ATP [cytoplasm] + H2O [cytoplasm] + 1-Stearoylglycerophosphocholine [cytoplasm] => ADP [cytoplasm] + H+ [cytoplasm] + 1-Stearoylglycerophosphocholine [extracellular] + Orthophosphate [cytoplasm] | several | - | Abca1 | -
PCHOLSTE_HSABCt_EXP_3: Transport of 1-Stearoylglycerophosphocholine | ATP [cytoplasm] + H2O [cytoplasm] + 1-Stearoylglycerophosphocholine [cytoplasm] => ADP [cytoplasm] + H+ [cytoplasm] + 1-Stearoylglycerophosphocholine [extracellular] + Orthophosphate [cytoplasm] | several | - | Atp8b1 | -
PCHOLSTE_HSABCt_EXP_4: Transport of 1-Stearoylglycerophosphocholine | ATP [cytoplasm] + H2O [cytoplasm] + 1-Stearoylglycerophosphocholine [cytoplasm] => ADP [cytoplasm] + H+ [cytoplasm] + 1-Stearoylglycerophosphocholine [extracellular] + Orthophosphate [cytoplasm] | several | - | Atp8b2 | -
PCHOLSTE_HSABCt_EXP_5: Transport of 1-Stearoylglycerophosphocholine | ATP [cytoplasm] + H2O [cytoplasm] + 1-Stearoylglycerophosphocholine [cytoplasm] => ADP [cytoplasm] + H+ [cytoplasm] + 1-Stearoylglycerophosphocholine [extracellular] + Orthophosphate [cytoplasm] | several | - | Atp10a | -
PCOLLG5HLYStd: Transport of Erythro-5-Hydroxy-L-Lysinium, Diffusion | Erythro-5-Hydroxy-L-Lysine [cytoplasm] => Erythro-5-Hydroxy-L-Lysine [extracellular] | several | - | - | -
PCOLLG5HLYStd_REV: Transport of Erythro-5-Hydroxy-L-Lysinium, Diffusion (reversible) | Erythro-5-Hydroxy-L-Lysine [extracellular] => Erythro-5-Hydroxy-L-Lysine [cytoplasm] | several | - | - | -
PCREATte: Transport of Creatine Phosphate, Extracellular (Assumed Diffusion) | Phosphocreatine [cytoplasm] => Phosphocreatine [extracellular] | several | - | - | -
PCREATte_REV: Transport of Creatine Phosphate, Extracellular (Assumed Diffusion) (reversible) | Phosphocreatine [extracellular] => Phosphocreatine [cytoplasm] | several | - | - | -
PE12_HSABCt_EXP_1: Transport of 1-Didecanoylglycerophosphoethanolamine (C12:0 Pe) | ATP [cytoplasm] + H2O [cytoplasm] + 1-Didecanoylglycerophosphoethanolamine (C12:0 Pe) [cytoplasm] => ADP [cytoplasm] + H+ [cytoplasm] + 1-Didecanoylglycerophosphoethanolamine (C12:0 Pe) [extracellular] + Orthophosphate [cytoplasm] | several | - | Atp11a | -
PE12_HSt1e: Transport of 1-Didecanoylglycerophosphoethanolamine (C12:0 Pe), Vescicular | 1-Didecanoylglycerophosphoethanolamine (C12:0 Pe) [extracellular] => 1-Didecanoylglycerophosphoethanolamine (C12:0 Pe) [cytoplasm] | several | - | - | -
PE12_HSABCt_EXP_2: Transport of 1-Didecanoylglycerophosphoethanolamine (C12:0 Pe) | ATP [cytoplasm] + H2O [cytoplasm] + 1-Didecanoylglycerophosphoethanolamine (C12:0 Pe) [cytoplasm] => ADP [cytoplasm] + H+ [cytoplasm] + 1-Didecanoylglycerophosphoethanolamine (C12:0 Pe) [extracellular] + Orthophosphate [cytoplasm] | several | - | Atp11c | -
PE14_HSABCt_EXP_1: Transport of 1-Myristoylglycerophosphoethanolamine (C14:0 Pe) | ATP [cytoplasm] + H2O [cytoplasm] + 1-Myristoylglycerophosphoethanolamine (C14:0 Pe) [cytoplasm] => ADP [cytoplasm] + H+ [cytoplasm] + 1-Myristoylglycerophosphoethanolamine (C14:0 Pe) [extracellular] + Orthophosphate [cytoplasm] | several | - | Atp11a | -
PE14_HSt1e: Transport of 1-Myristoylglycerophosphoethanolamine (C14:0 Pe), Vescicular | 1-Myristoylglycerophosphoethanolamine (C14:0 Pe) [extracellular] => 1-Myristoylglycerophosphoethanolamine (C14:0 Pe) [cytoplasm] | several | - | - | -
PE14_HSABCt_EXP_2: Transport of 1-Myristoylglycerophosphoethanolamine (C14:0 Pe) | ATP [cytoplasm] + H2O [cytoplasm] + 1-Myristoylglycerophosphoethanolamine (C14:0 Pe) [cytoplasm] => ADP [cytoplasm] + H+ [cytoplasm] + 1-Myristoylglycerophosphoethanolamine (C14:0 Pe) [extracellular] + Orthophosphate [cytoplasm] | several | - | Atp11c | -
PE15_HSABCt_EXP_1: Transport of 1-Pentadecanoylglycerophosphoethanolamine (C15:0 Pe) | ATP [cytoplasm] + H2O [cytoplasm] + 1-Pentadecanoylglycerophosphoethanolamine (C15:0 Pe) [cytoplasm] => ADP [cytoplasm] + H+ [cytoplasm] + 1-Pentadecanoylglycerophosphoethanolamine (C15:0 Pe) [extracellular] + Orthophosphate [cytoplasm] | several | - | Atp11a | -
PE15_HSt1e: Transport of 1-Pentadecanoylglycerophosphoethanolamine (C15:0 Pe), Vescicular | 1-Pentadecanoylglycerophosphoethanolamine (C15:0 Pe) [extracellular] => 1-Pentadecanoylglycerophosphoethanolamine (C15:0 Pe) [cytoplasm] | several | - | - | -
PE15_HSABCt_EXP_2: Transport of 1-Pentadecanoylglycerophosphoethanolamine (C15:0 Pe) | ATP [cytoplasm] + H2O [cytoplasm] + 1-Pentadecanoylglycerophosphoethanolamine (C15:0 Pe) [cytoplasm] => ADP [cytoplasm] + H+ [cytoplasm] + 1-Pentadecanoylglycerophosphoethanolamine (C15:0 Pe) [extracellular] + Orthophosphate [cytoplasm] | several | - | Atp11c | -
PE161_HSABCt_EXP_1: Transport of 1-Hexadecenoylglycerophosphoethanolamine (C16:1 Pe, Delta 9) | ATP [cytoplasm] + H2O [cytoplasm] + 1-Hexadecenoylglycerophosphoethanolamine (C16:1 Pe, Delta 9) [cytoplasm] => ADP [cytoplasm] + H+ [cytoplasm] + 1-Hexadecenoylglycerophosphoethanolamine (C16:1 Pe, Delta 9) [extracellular] + Orthophosphate [cytoplasm] | several | - | Atp11a | -
PE161_HSt1e: Transport of 1-Hexadecenoylglycerophosphoethanolamine (C16:1 Pe, Delta 9), Vescicular | 1-Hexadecenoylglycerophosphoethanolamine (C16:1 Pe, Delta 9) [extracellular] => 1-Hexadecenoylglycerophosphoethanolamine (C16:1 Pe, Delta 9) [cytoplasm] | several | - | - | -
PE161_HSABCt_EXP_2: Transport of 1-Hexadecenoylglycerophosphoethanolamine (C16:1 Pe, Delta 9) | ATP [cytoplasm] + H2O [cytoplasm] + 1-Hexadecenoylglycerophosphoethanolamine (C16:1 Pe, Delta 9) [cytoplasm] => ADP [cytoplasm] + H+ [cytoplasm] + 1-Hexadecenoylglycerophosphoethanolamine (C16:1 Pe, Delta 9) [extracellular] + Orthophosphate [cytoplasm] | several | - | Atp11c | -
PE17_HSABCt_EXP_1: Transport of 1-Heptadecanoylglycerophosphoethanolamine (C17:0 Pe) | ATP [cytoplasm] + H2O [cytoplasm] + 1-Heptadecanoylglycerophosphoethanolamine (C17:0 Pe) [cytoplasm] => ADP [cytoplasm] + H+ [cytoplasm] + 1-Heptadecanoylglycerophosphoethanolamine (C17:0 Pe) [extracellular] + Orthophosphate [cytoplasm] | several | - | Atp11a | -
PE17_HSt1e: Transport of 1-Heptadecanoylglycerophosphoethanolamine (C17:0 Pe), Vescicular | 1-Heptadecanoylglycerophosphoethanolamine (C17:0 Pe) [extracellular] => 1-Heptadecanoylglycerophosphoethanolamine (C17:0 Pe) [cytoplasm] | several | - | - | -
PE17_HSABCt_EXP_2: Transport of 1-Heptadecanoylglycerophosphoethanolamine (C17:0 Pe) | ATP [cytoplasm] + H2O [cytoplasm] + 1-Heptadecanoylglycerophosphoethanolamine (C17:0 Pe) [cytoplasm] => ADP [cytoplasm] + H+ [cytoplasm] + 1-Heptadecanoylglycerophosphoethanolamine (C17:0 Pe) [extracellular] + Orthophosphate [cytoplasm] | several | - | Atp11c | -
PE203_HSABCt_EXP_1: 1-Eicosatrienoylglycerophosphoethanolamine (Delta 11, 14, 17), Lpe (20:3) | ATP [cytoplasm] + H2O [cytoplasm] + 1-Eicosatrienoylglycerophosphoethanolamine (Delta 11, 14, 17), Lpe (20:3) [cytoplasm] => ADP [cytoplasm] + H+ [cytoplasm] + 1-Eicosatrienoylglycerophosphoethanolamine (Delta 11, 14, 17), Lpe (20:3) [extracellular] + Orthophosphate [cytoplasm] | several | - | Atp11a | -
PE203_HSt1e: 1-Eicosatrienoylglycerophosphoethanolamine (Delta 11, 14, 17), Lpe (20:3), Vescicular | 1-Eicosatrienoylglycerophosphoethanolamine (Delta 11, 14, 17), Lpe (20:3) [extracellular] => 1-Eicosatrienoylglycerophosphoethanolamine (Delta 11, 14, 17), Lpe (20:3) [cytoplasm] | several | - | - | -
PE203_HSABCt_EXP_2: 1-Eicosatrienoylglycerophosphoethanolamine (Delta 11, 14, 17), Lpe (20:3) | ATP [cytoplasm] + H2O [cytoplasm] + 1-Eicosatrienoylglycerophosphoethanolamine (Delta 11, 14, 17), Lpe (20:3) [cytoplasm] => ADP [cytoplasm] + H+ [cytoplasm] + 1-Eicosatrienoylglycerophosphoethanolamine (Delta 11, 14, 17), Lpe (20:3) [extracellular] + Orthophosphate [cytoplasm] | several | - | Atp11c | -
PE224_HSte: Transport of 1-Docosatetraenoyglycerophosphoethanolamine (22:4, Delta 7, 10, 13, 16) | 1-Docosatetraenoyglycerophosphoethanolamine (22:4, Delta 7, 10, 13, 16) [extracellular] => 1-Docosatetraenoyglycerophosphoethanolamine (22:4, Delta 7, 10, 13, 16) [cytoplasm] | several | - | - | -
PE224_HSte_REV: Transport of 1-Docosatetraenoyglycerophosphoethanolamine (22:4, Delta 7, 10, 13, 16) (reversible) | 1-Docosatetraenoyglycerophosphoethanolamine (22:4, Delta 7, 10, 13, 16) [cytoplasm] => 1-Docosatetraenoyglycerophosphoethanolamine (22:4, Delta 7, 10, 13, 16) [extracellular] | several | - | - | -
PE226_HSABCt_EXP_1: Transport of 1-Docosahexenoylglyceroethanolamine (Delta 4, 7, 10, 13, 16, 19), Lpe (22:6) | ATP [cytoplasm] + H2O [cytoplasm] + 1-Docosahexenoylglyceroethanolamine (Delta 4, 7, 10, 13, 16, 19), Lpe (22:6) [cytoplasm] => ADP [cytoplasm] + H+ [cytoplasm] + 1-Docosahexenoylglyceroethanolamine (Delta 4, 7, 10, 13, 16, 19), Lpe (22:6) [extracellular] + Orthophosphate [cytoplasm] | several | - | Atp11a | -
PE226_HSt1e: Transport of 1-Docosahexenoylglyceroethanolamine (Delta 4, 7, 10, 13, 16, 19), Lpe (22:6), Vescicular | 1-Docosahexenoylglyceroethanolamine (Delta 4, 7, 10, 13, 16, 19), Lpe (22:6) [extracellular] => 1-Docosahexenoylglyceroethanolamine (Delta 4, 7, 10, 13, 16, 19), Lpe (22:6) [cytoplasm] | several | - | - | -
PE226_HSABCt_EXP_2: Transport of 1-Docosahexenoylglyceroethanolamine (Delta 4, 7, 10, 13, 16, 19), Lpe (22:6) | ATP [cytoplasm] + H2O [cytoplasm] + 1-Docosahexenoylglyceroethanolamine (Delta 4, 7, 10, 13, 16, 19), Lpe (22:6) [cytoplasm] => ADP [cytoplasm] + H+ [cytoplasm] + 1-Docosahexenoylglyceroethanolamine (Delta 4, 7, 10, 13, 16, 19), Lpe (22:6) [extracellular] + Orthophosphate [cytoplasm] | several | - | Atp11c | -
PE2LINL_HSABCt_EXP_1: Transport of 2-Linoleoylglycerophosphoethanolamine | ATP [cytoplasm] + H2O [cytoplasm] + 2-Linoleoylglycerophosphoethanolamine [cytoplasm] => ADP [cytoplasm] + H+ [cytoplasm] + 2-Linoleoylglycerophosphoethanolamine [extracellular] + Orthophosphate [cytoplasm] | several | - | Atp11a | -
PE2LINL_HSt1e: Transport of 2-Linoleoylglycerophosphoethanolamine, Vescicular | 2-Linoleoylglycerophosphoethanolamine [extracellular] => 2-Linoleoylglycerophosphoethanolamine [cytoplasm] | several | - | - | -
PE2LINL_HSABCt_EXP_2: Transport of 2-Linoleoylglycerophosphoethanolamine | ATP [cytoplasm] + H2O [cytoplasm] + 2-Linoleoylglycerophosphoethanolamine [cytoplasm] => ADP [cytoplasm] + H+ [cytoplasm] + 2-Linoleoylglycerophosphoethanolamine [extracellular] + Orthophosphate [cytoplasm] | several | - | Atp11c | -
PEAR_HSABCt_EXP_1: Transport of 1-Arachidonoyl-Sn-Glycero-3-Phosphoethanolamine | ATP [cytoplasm] + H2O [cytoplasm] + 1-Arachidonoyl-Sn-Glycero-3-Phosphoethanolamine [cytoplasm] => ADP [cytoplasm] + H+ [cytoplasm] + 1-Arachidonoyl-Sn-Glycero-3-Phosphoethanolamine [extracellular] + Orthophosphate [cytoplasm] | several | - | Atp11a | -
PEAR_HSt1e: Transport of 1-Arachidonoyl-Sn-Glycero-3-Phosphoethanolamine, Vescicular | 1-Arachidonoyl-Sn-Glycero-3-Phosphoethanolamine [extracellular] => 1-Arachidonoyl-Sn-Glycero-3-Phosphoethanolamine [cytoplasm] | several | - | - | -
PEAR_HSABCt_EXP_2: Transport of 1-Arachidonoyl-Sn-Glycero-3-Phosphoethanolamine | ATP [cytoplasm] + H2O [cytoplasm] + 1-Arachidonoyl-Sn-Glycero-3-Phosphoethanolamine [cytoplasm] => ADP [cytoplasm] + H+ [cytoplasm] + 1-Arachidonoyl-Sn-Glycero-3-Phosphoethanolamine [extracellular] + Orthophosphate [cytoplasm] | several | - | Atp11c | -
PEDH203_HSABCt_EXP_1: Transport of 1-Dihomo-Linolenoylglycerophosphoethanolamine (20:3, Delta 8, 11, 14) | ATP [cytoplasm] + H2O [cytoplasm] + 1-Dihomo-Linolenoylglycerophosphoethanolamine (20:3, Delta 8, 11, 14) [cytoplasm] => ADP [cytoplasm] + H+ [cytoplasm] + 1-Dihomo-Linolenoylglycerophosphoethanolamine (20:3, Delta 8, 11, 14) [extracellular] + Orthophosphate [cytoplasm] | several | - | Atp11a | -
PEDH203_HSt1e: Transport of 1-Dihomo-Linolenoylglycerophosphoethanolamine (20:3, Delta 8, 11, 14), Vescicular | 1-Dihomo-Linolenoylglycerophosphoethanolamine (20:3, Delta 8, 11, 14) [extracellular] => 1-Dihomo-Linolenoylglycerophosphoethanolamine (20:3, Delta 8, 11, 14) [cytoplasm] | several | - | - | -